Pyruvate metabolism in an organism or community that the file does not name
Subsystem of iSynCJ816 (hongzhonglu/AlphaGEM), a genome-scale metabolic model of an organism or community that the file does not name. It holds 10 reactions and 9 genes.
The model file names no subsystems; reactions are grouped by the subsystem or pathway that their identifiers have in BiGG, VMH, KEGG or MetaCyc, so a group may be only a fragment of its pathway.

- Acetate + ATP C10H12N5O13P3 + CoA -> Acetyl-CoA + AMP C10H12N5O7P + Diphosphate in the cytosol. Acetyl-CoA synthetase (EC 6.2.1.1), encoded by acs [SGL_RS15030].
- Acetyl-CoA + Phosphate <-> Acetyl phosphate + CoA in the cytosol. Phosphotransacetylase (EC 2.3.1.8), encoded by SGL_RS07720.
- Acetate + ATP C10H12N5O13P3 <-> Acetyl phosphate + ADP C10H12N5O10P2 in the cytosol. Acetate kinase (EC 2.7.2.15, 2.7.2.1), encoded by SGL_RS05025.
- Acetaldehyde + H+ + NADH <-> Ethanol + NAD+ in the cytosol. Alcohol dehydrogenase  reverse rxn  acetaldehyde   ethanol (EC 1.1.1.71, 1.1.1.1), encoded by SGL_RS04900.
- D-Lactate + NAD+ <-> H+ + NADH + Pyruvate in the cytosol. D-lactate dehydrogenase (EC 1.1.1.28), encoded by SGL_RS17385.
- Reduced glutathione + D-Lactaldehyde + NAD+ <-> H+ + (R)-S-Lactoylglutathione + NADH in the cytosol. D-Lactaldehyde NAD+ oxidoreductase (glutathione-formylating), encoded by SGL_RS04900.
- Acetate + ATP <-> Acetyl phosphate + ADP C10H12N5O10P2 in the cytosol. Acetate kinase (EC 2.7.2.15, 2.7.2.1), encoded by SYNPCC7942_RS10540.
- D-Lactate + NAD+ <-> H+ + NADH + Pyruvate in the cytosol. D-lactate dehydrogenase (EC 1.1.1.28), encoded by SYNPCC7942_RS06885.
- Flavodoxin (oxidized) - obsolete + CoA + H+ + Pyruvate -> Flavodoxin (reduced) - obsolete + Acetyl-CoA + CO2 in the cytosol. Pyruvate flavodoxin oxidoreductase (EC 1.2.7.-, 1.2.7.1), encoded by SYNPCC7942_RS12115.
- Acetate + ATP + CoA -> Acetyl-CoA + AMP C10H12N5O7P + Diphosphate in the cytosol. Acetyl-CoA synthetase (EC 6.2.1.1), encoded by SYNPCC7942_RS06910.

Genes: acs, SGL_RS04900, SGL_RS17385, SGL_RS07720, SGL_RS05025, SYNPCC7942_RS10540, SYNPCC7942_RS06885, SYNPCC7942_RS06910, SYNPCC7942_RS12115